De Novo Triacylglycerol Biosynthesis TG(i-22:0/a-15:0/i-13:0) (SMP0111605, PW112648)

Organism: Bos taurus
Category: Metabolic

Reactions:
1. NADH + Dihydroxyacetone phosphate + Hydrogen Ion => NAD + Glycerol 3-phosphate; enzyme: Glycerol-3-phosphate dehydrogenase [NAD(+)], cytoplasmic (GPD1)
2. Isodocosanoyl-CoA + Glycerol 3-phosphate => Coenzyme A + LPA(i-22:0/0:0); enzyme: Dihydroxyacetone phosphate acyltransferase (GNPAT)
3. Transport: LPA(i-22:0/0:0) [Mitochondrial Outer Membrane] => LPA(i-22:0/0:0) [Endoplasmic Reticulum Membrane]
4. Anteisopentadecanoyl-CoA + LPA(i-22:0/0:0) => Coenzyme A + PA(i-22:0/a-15:0); enzyme: 1-acyl-sn-glycerol-3-phosphate acyltransferase alpha (AGPAT1)
5. Water + PA(i-22:0/a-15:0) => DG(i-22:0/a-15:0/0:0) + Phosphate; enzyme: Lipin 1 (LPIN1)
6. DG(i-22:0/a-15:0/0:0) + Isotridecanoyl-CoA => Coenzyme A + TG(i-22:0/a-15:0/i-13:0); enzyme: Diacylglycerol O-acyltransferase 1 (DGAT1)

Linked pathways:
Glycolysis via Dihydroxyacetone phosphate

Proteins:
Glycerol-3-phosphate dehydrogenase [NAD(+)], cytoplasmic (GPD1, Q5EA88); Dihydroxyacetone phosphate acyltransferase (GNPAT, A4IF87); Lipin 1 (LPIN1, E1BPE8); Diacylglycerol O-acyltransferase 1 (DGAT1, Q8MK44); 1-acyl-sn-glycerol-3-phosphate acyltransferase alpha (AGPAT1, Q95JH2)

Metabolites:
Anteisopentadecanoyl-CoA; Coenzyme A; DG(i-22:0/a-15:0/0:0); Dihydroxyacetone phosphate; Glycerol 3-phosphate; Hydrogen Ion; Isodocosanoyl-CoA; Isotridecanoyl-CoA; LPA(i-22:0/0:0); NAD; NADH; PA(i-22:0/a-15:0); Phosphate; TG(i-22:0/a-15:0/i-13:0); Water

Description:
A triglyceride (TG, triacylglycerol, TAG, or triacylglyceride) is an ester derived from glycerol and three fatty acids. Triglycerides are the main constituents of body fat in humans and other animals, as well as vegetable fat. They are also present in the blood to enable the bidirectional transference of adipose fat and blood glucose from the liver, and are a major component of human skin oils (Wikipedia). De novo biosynthesis of triglycerides is also known as the phosphatidic acid pathway, and it is mainly associated with the liver and adipose tissue. All membrane-localized enzymes are coloured dark green in the image. First, dihydroxyacetone phosphate (or glycerone phosphate) from glycolysis is used by the cytosolic enzyme glycerol-3-phosphate dehydrogenase [NAD(+)] to synthesize sn-glycerol 3-phosphate. Second, the mitochondrial outer membrane enzyme glycerol-3-phosphate acyltransferase esterifies an acyl-group to the sn-1 position of sn-glycerol 3-phosphate to form 1-acyl-sn-glycerol 3-phosphate (lysophosphatidic acid or LPA). The next three steps are localized to the endoplasmic reticulum membrane. The enzyme 1-acyl-sn-glycerol-3-phosphate acyltransferase converts LPA into phosphatidic acid (1,2-diacyl-sn-glycerol 3-phosphate) by esterifying an acyl-group to the sn-2 position of the glycerol backbone. Next, magnesium-dependent phosphatidate phosphatase catalyzes the conversion of phosphatidic acid into diacylglycerol. Last, the enzyme diacylglycerol O-acyltransferase synthesizes triacylglycerol from diacylglycerol and a fatty acyl-CoA.